blankName (saracardoso/Metabolic_Models): Transport reactions (part 18 of 22)
Organism: Homo sapiens
4034 reactions and 586 genes.

3207. 3-Methoxytyramine Secretion via Secretory Vesicle (ATP Driven)
   3 3-methoxytyramine [cytosol] + 2 ATP [cytosol] + 2 H2O [cytosol] → 2 ADP [cytosol] + 2 H+ [cytosol] + 2 Pi [cytosol] + 3 3-methoxytyramine [extracellular]
   Evidence: PMID 21749716
   MetaNetX MNXR94930

3208. Homocysteine Transport, Extracellular
   homocysteine [extracellular] ⇌ homocysteine [cytosol]
   Evidence: PMID 21749716
   MetaNetX MNXR100580

3209. Proton Diffusion
   H+ [extracellular] → H+ [cytosol]
   Evidence: PMID 21749716
   Rhea 34982, 34979; MetaNetX MNXR100765 Closed in the default model.

3210. Thiamine Monophosphate Transport (Passive - Red Blood Cell)
   thiamin-P [extracellular] → thiamin-P [cytosol]
   Evidence: PMID 21749716
   MetaNetX MNXR104822 Closed in the default model.

3211. Core4 (Mucin O-Glycan) Export
   core 4 [Golgi apparatus] → core 4 [extracellular]
   Evidence: PMID 25901891 Closed in the default model.

3212. Core5 (Mucin O-Glycan) Export
   core 5 [Golgi apparatus] → core 5 [extracellular]
   Evidence: PMID 25901891 Closed in the default model.

3213. Core7 (Mucin O-Glycan) Export
   core 7 [Golgi apparatus] → core 7 [extracellular]
   Evidence: PMID 25901891 Closed in the default model.

3214. Core8 (Mucin O-Glycan) Export
   core 8 [Golgi apparatus] → core 8 [extracellular]
   Evidence: PMID 25901891 Closed in the default model.

3215. Dst_Antigen (Mucin O-Glycan) Export
   disialyl-T antigen [Golgi apparatus] → disialyl-T antigen [extracellular]
   Evidence: PMID 25901891

3216. De-Fuc Form of Pa6 (W/O Peptide Linkage) Transport, Lysosome to Extracellular
   de-Fuc form of PA6 (wo peptide linkage) [extracellular] → de-Fuc form of PA6 (wo peptide linkage) [cytosol]
   Evidence: PMID 25901891 Closed in the default model.

3217. Stn_Antigen (Mucin O-Glycan) Export
   sialyl-Tn antigen [Golgi apparatus] → sialyl-Tn antigen [extracellular]
   Evidence: PMID 25901891

3218. Transport of F1Alpha, Lysosomal, EC 6.2.1.2
   F1alpha [extracellular] ⇌ F1alpha [lysosome]

3219. Transport of F1Alpha, Golgi Apparatus
   F1alpha [extracellular] → F1alpha [Golgi apparatus] Closed in the default model.

3220. MAR08259
   F1alpha [Golgi apparatus] → F1alpha [lysosome]
   MetaNetX MNXR99085 Closed in the default model.

3221. Transport of gncore  1, Golgi Apparatus
   glcnac-alpha-1,4-core 1 [Golgi apparatus] → glcnac-alpha-1,4-core 1 [cytosol] Closed in the default model.

3222. Extracellular Transport of gncore  1
   glcnac-alpha-1,4-core 1 [cytosol] → glcnac-alpha-1,4-core 1 [extracellular] Closed in the default model.

3223. Transport of 3-(4-Hydroxyphenyl)Lactate, Mitochondrial
   4-hydroxyphenyllactate [cytosol] + H+ [cytosol] → H+ [mitochondria] + 4-hydroxyphenyllactate [mitochondria] Closed in the default model.

3224. Transport of 3-Hydroxy-Isobutyrate, Mitochondrial
   3-hydroxyisobutyrate [mitochondria] → 3-hydroxyisobutyrate [cytosol]

3225. Transport of 3-Hydroxy-2-Methylpropanoate, Diffusion, EC 3.1.1.4
   3-hydroxyisobutyrate [cytosol] ⇌ 3-hydroxyisobutyrate [extracellular]

3226. Transport of 3-Hydroxypropionate, Mitochondrial
   hydracrylate [cytosol] ⇌ hydracrylate [mitochondria]

3227. Transport of N-Acetyl-L-Glutamate, Mitochondrial, EC 6.2.1.2
   N-acetyl-L-glutamate [cytosol] → N-acetyl-L-glutamate [mitochondria] Closed in the default model.

3228. Transport of L-Homoserine, Mitochondrial
   homoserine [mitochondria] → homoserine [cytosol] Closed in the default model.

3229. Transport of Phosphatidyl Glycerol Phosphate, Mitochondrial, EC 6.2.1.2
   PGP-CL pool [mitochondria] → PGP-CL pool [cytosol] Closed in the default model.

3230. Transport of O-Methylhippurate, Extracellular
   O-methylhippurate [cytosol] → O-methylhippurate [extracellular]
   Evidence: PMID 4436409 Closed in the default model.

3231. Transport of Prostaglandin E2, Mitochondrial
   prostaglandin E2 [mitochondria] → prostaglandin E2 [cytosol]
   Rhea 50987, 50984 Closed in the default model.

3232. Transport of 5Alpha-Cholest-7-En-3Beta-Ol, Endoplasmatic Reticulum
   lathosterol [cytosol] ⇌ lathosterol [endoplasmic reticulum]

3233. Transport of Phosphatidylglycerol, Endoplasmatic Reticulum
   PG-CL pool [mitochondria] → PG-CL pool [cytosol] Closed in the default model.

3234. Phosphatidylglycerol Transport by ABCa3
   ATP [cytosol] + H2O [cytosol] + PG-CL pool [cytosol] → ADP [cytosol] + H+ [cytosol] + Pi [cytosol] + PG-CL pool [extracellular]
   Genes: ABCA3

3235. Phosphatidylglycerol Transport, EC 3.1.3.18
   PG-CL pool [extracellular] → PG-CL pool [cytosol]
   Evidence: PMID 2164460, 6290284
   MetaNetX MNXR102544 Closed in the default model.

3236. Transport of Phosphorylase-Limit Dextrin
   glycogenin G4G4 [cytosol] → glycogenin G4G4 [extracellular] Closed in the default model.

3237. Transport of 3Alpha, 7Alpha-Dihydroxy-5Beta-Cholestanate, Active Transport
   3alpha,7alpha-dihydroxy-5beta-cholestanate [cytosol] + ATP [cytosol] + H2O [cytosol] → ADP [cytosol] + H+ [cytosol] + Pi [cytosol] + 3alpha,7alpha-dihydroxy-5beta-cholestanate [extracellular]
   Genes: ABCB11 or ABCC3 or ABCC11
   Evidence: PMID 19498215 Closed in the default model.

3238. Transport of 3Alpha, 7Alpha-Dihydroxy-5Beta-Cholestanate, Sodium Symport
   3alpha,7alpha-dihydroxy-5beta-cholestanate [cytosol] + Na+ [cytosol] ⇌ Na+ [extracellular] + 3alpha,7alpha-dihydroxy-5beta-cholestanate [extracellular]
   Genes: SLC10A1
   Evidence: PMID 19498215

3239. Transport of 3Alpha, 7Alpha, 12Alpha-Trihydroxy-5Beta-Cholestanoate, Active Transport
   3alpha,7alpha,12alpha-trihydroxy-5beta-cholestanate [cytosol] + ATP [cytosol] + H2O [cytosol] → ADP [cytosol] + H+ [cytosol] + Pi [cytosol] + 3alpha,7alpha,12alpha-trihydroxy-5beta-cholestanate [extracellular]
   Genes: ABCB11 or ABCC3 or ABCC11
   Evidence: PMID 19498215 Closed in the default model.

3240. Transport of 3Alpha, 7Alpha, 12Alpha-Trihydroxy-5Beta-Cholestanoate, Sodium Symport
   3alpha,7alpha,12alpha-trihydroxy-5beta-cholestanate [cytosol] + Na+ [cytosol] ⇌ Na+ [extracellular] + 3alpha,7alpha,12alpha-trihydroxy-5beta-cholestanate [extracellular]
   Genes: SLC10A1
   Evidence: PMID 19498215

3241. Transport of 5Beta-Cholestane-3Alpha, 7Alpha, 26-Triol, Active Transport
   5beta-cholestane-3alpha,7alpha,26-triol [cytosol] + ATP [cytosol] + H2O [cytosol] → ADP [cytosol] + H+ [cytosol] + Pi [cytosol] + 5beta-cholestane-3alpha,7alpha,26-triol [extracellular]
   Genes: ABCB11 or ABCC3 or ABCC11
   Evidence: PMID 19498215 Closed in the default model.

3242. Transport of 5Beta-Cholestane-3Alpha, 7Alpha, 26-Triol, Sodium Symport
   5beta-cholestane-3alpha,7alpha,26-triol [cytosol] + Na+ [cytosol] → Na+ [extracellular] + 5beta-cholestane-3alpha,7alpha,26-triol [extracellular]
   Genes: SLC10A1
   Evidence: PMID 19498215 Closed in the default model.

3243. Transport of 7-Ketolithocholate, Active Transport
   ATP [cytosol] + H2O [cytosol] + 7-Ketolithocholate [cytosol] → ADP [cytosol] + H+ [cytosol] + Pi [cytosol] + 7-Ketolithocholate [extracellular]
   Genes: ABCB11 or ABCC3 or ABCC11
   Evidence: PMID 19498215 Closed in the default model.

3244. Transport of 7-Ketolithocholate, Sodium Symport
   Na+ [cytosol] + 7-Ketolithocholate [cytosol] ⇌ Na+ [extracellular] + 7-Ketolithocholate [extracellular]
   Genes: SLC10A1
   Evidence: PMID 19498215

3245. Transport of Glycylleucine by the Apical Pept1 Amino Acid Transporters
   H+ [extracellular] + Glycylleucine [extracellular] → H+ [cytosol] + Glycylleucine [cytosol]
   Genes: SLC15A1
   Evidence: PMID 7858848, 14965252, 14977407, 10330047
   MetaNetX MNXR100350 Closed in the default model.

3246. Hydrolysis of Glycylleucine
   H2O + Glycylleucine → glycine + leucine  (cytosol)
   Genes: DPEP1 or CNDP2
   Evidence: PMID 4074331, 964683
   MetaNetX MNXR100349 Closed in the default model.

3247. Transport of Phenylpyruvate via Proton Symport
   H+ [extracellular] + phenylpyruvate [extracellular] ⇌ H+ [cytosol] + phenylpyruvate [cytosol]
   Genes: SLC16A7 or SLC16A3 or SLC16A1
   Evidence: PMID 4418160

3248. Transport of Phenylpyruvate via Proton Symport, Mitochondrial
   H+ [mitochondria] + phenylpyruvate [mitochondria] ⇌ H+ [cytosol] + phenylpyruvate [cytosol]
   Genes: MPC1 and MPC2
   Evidence: PMID 22883228, 25748677

3249. Transport 3-Methoxy-4-Hydroxymandelate, Extracellular
   vanillylmandelate [cytosol] → vanillylmandelate [extracellular]
   Evidence: PMID 15317907

3250. Transport of Glyoxylate, Extracellular
   glyoxalate [cytosol] → glyoxalate [extracellular]
   Evidence: PMID 17055076, 23966945
   MetaNetX MNXR100306

3251. 2-Methylbutyrylglycine Transport, Mitochondrial
   2-methylbutyrylglycine [mitochondria] → 2-methylbutyrylglycine [cytosol] Closed in the default model.

3252. 3-Methyl-Crotonyl-Glycine Transport, Mitochondrial
   3-methylcrotonoylglycine [mitochondria] → 3-methylcrotonoylglycine [cytosol] Closed in the default model.

3253. Isovalerylglycine Transport, Mitochondrial
   isovalerylglycine [mitochondria] → isovalerylglycine [cytosol]

3254. Transport of N-Acetyl-Tyrosine into Cytosol
   N-Acetyl-Tyrosine [mitochondria] → N-Acetyl-Tyrosine [cytosol]
   Evidence: PMID 7705801, 2507878, 11005799 Closed in the default model.

3255. Secretion of N-Acetyl-Tyrosine
   N-Acetyl-Tyrosine [cytosol] → N-Acetyl-Tyrosine [extracellular]
   Evidence: PMID 7705801, 2507878, 11005799 Closed in the default model.

3256. Transport of Succinylacetone
   Succinylacetone [cytosol] → Succinylacetone [extracellular]

3257. Transport of Acetyl-Vanilalanine
   N-Acetylvanilalanine [mitochondria] → N-Acetylvanilalanine [cytosol] Closed in the default model.

3258. Secretion of Acetyl-Vanilalanine
   N-Acetylvanilalanine [cytosol] → N-Acetylvanilalanine [extracellular] Closed in the default model.

3259. Secretion of Vanil-Lactate
   Vanil-Lactate [cytosol] → Vanil-Lactate [extracellular] Closed in the default model.

3260. Transport of 2-Hydroxy-3-Methyl-Valerate
   2-Hydroxy-3-Methyl-Valerate [cytosol] → 2-Hydroxy-3-Methyl-Valerate [extracellular] Closed in the default model.

3261. Transport of 2-Hydroxy-Isovalerate
   2-Hydroxy-Isovalerate [cytosol] ⇌ 2-Hydroxy-Isovalerate [extracellular]

3262. Transport of 2-Methyl-3-Hydroxy-Butyrate, Mitochondrial
   2-Methyl-3-Hydroxy-Butyrate [mitochondria] → 2-Methyl-3-Hydroxy-Butyrate [cytosol] Closed in the default model.

3263. Transport of 2-Methyl-3-Hydroxy-Butyrate, Extracellular
   2-Methyl-3-Hydroxy-Butyrate [cytosol] → 2-Methyl-3-Hydroxy-Butyrate [extracellular] Closed in the default model.

3264. Transport of 2-Methyl-3-Oxo-Valerate, Mitochondrial
   2-Methyl-3-Oxo-Valerate [mitochondria] → 2-Methyl-3-Oxo-Valerate [cytosol] Closed in the default model.

3265. Transport of 2-Methyl-3-Hydroxy-Valerate
   2-Methyl-3-Hydroxy-Valerate [cytosol] → 2-Methyl-3-Hydroxy-Valerate [extracellular] Closed in the default model.

3266. Transport of 3-Hydroxy-3-Methyl-Glutarate
   3-Hydroxy-3-Methyl-Glutarate [cytosol] → 3-Hydroxy-3-Methyl-Glutarate [extracellular]

3267. Transport of 3-Methyl-Glutaconate, Mitochondrial
   3-Methyl-Glutaconate [mitochondria] → 3-Methyl-Glutaconate [cytosol]

3268. Transport of 3-Methyl-Glutaconate, Extracellular
   3-Methyl-Glutaconate [cytosol] → 3-Methyl-Glutaconate [extracellular]

3269. Transport of 3-Methyl-Glutarate
   3-Methyl-Glutarate [cytosol] → 3-Methyl-Glutarate [extracellular] Closed in the default model.

3270. Transport of Propionyl-Glycine, Mitochondrial
   Propionyl-Glycine [mitochondria] → Propionyl-Glycine [cytosol] Closed in the default model.

3271. Transport of Propionyl-Glycine, Extracellular
   Propionyl-Glycine [cytosol] → Propionyl-Glycine [extracellular] Closed in the default model.

3272. Transport of Mevalonate-Lactone
   Mevalonate-Lactone [cytosol] → Mevalonate-Lactone [extracellular]
   Evidence: PMID 11522061 Closed in the default model.

3273. Transport of Tiglylglycine, Mitochondrial
   Tiglyl Glycine [mitochondria] → Tiglyl Glycine [cytosol] Closed in the default model.

3274. Transport of Tiglylglycine, Extracellular
   Tiglyl Glycine [cytosol] → Tiglyl Glycine [extracellular] Closed in the default model.

3275. Transport of 3-Hydroxy-Glutarate, Mitochondrial
   3-Hydroxy-Glutarate [mitochondria] → 3-Hydroxy-Glutarate [cytosol]
   Evidence: PMID 16573641, 18348873, 16111821

3276. Transport of 3-Hydroxy-Glutarate, Extracellular
   3-Hydroxy-Glutarate [cytosol] → 3-Hydroxy-Glutarate [extracellular]
   Evidence: PMID 16573641, 18348873, 16111821 Closed in the default model.

3277. Transport of Glutaconate, Mitochondrial
   Glutaconate [mitochondria] → Glutaconate [cytosol]
   Evidence: PMID 15922108 Closed in the default model.

3278. Transport of Glutaconate, Extracellular
   Glutaconate [cytosol] → Glutaconate [extracellular]
   Evidence: PMID 15922108 Closed in the default model.

3279. Transport of 3-Hydroxy-Isovalerate, Mitochondrial
   3-Hydroxyisovaleric Acid [mitochondria] → 3-Hydroxyisovaleric Acid [cytosol]
   Evidence: PMID 4684367, 7116632 Closed in the default model.

3280. Transport of 3-Hydroxy-Isovalerate, Extracellular
   3-Hydroxyisovaleric Acid [cytosol] → 3-Hydroxyisovaleric Acid [extracellular]
   Evidence: PMID 4684367, 7116632 Closed in the default model.

3281. Transport of 3-Hydroxy-Adipate, Peroxisomal
   3-Hydroxy-Adipate [peroxisome] → 3-Hydroxy-Adipate [cytosol]
   Evidence: PMID 2739576 Closed in the default model.

3282. Transport of 3-Hydroxy-Adipate, Extracellular
   3-Hydroxy-Adipate [cytosol] → 3-Hydroxy-Adipate [extracellular]
   Evidence: PMID 2739576 Closed in the default model.

3283. Transportof 3-Hydroxy-Sebacic Acid, Peroxisomal
   3-Hydroxy-Sebacic Acid [peroxisome] → 3-Hydroxy-Sebacic Acid [cytosol]
   Evidence: PMID 8295400, 14708889, 1444166 Closed in the default model.

3284. Transport of 3-Hydroxy-Sebacic Acid, Extracellular, EC 2.3.1.1
   3-Hydroxy-Sebacic Acid [cytosol] → 3-Hydroxy-Sebacic Acid [extracellular]
   Evidence: PMID 8295400, 14708889, 1444166 Closed in the default model.

3285. Transport of 3-Hydoxy-Suberic Acid, Peroxisomal
   3-Hydoxy-Suberic Acid [peroxisome] → 3-Hydoxy-Suberic Acid [cytosol]
   Evidence: PMID 2001377 Closed in the default model.

3286. Transport of 3-Hydoxy-Suberic Acid, Extracellular
   3-Hydoxy-Suberic Acid [cytosol] → 3-Hydoxy-Suberic Acid [extracellular]
   Evidence: PMID 2001377 Closed in the default model.

3287. Transport of 5-Hydroxy-Hexanoate, Extracellular, EC 2.6.1.2
   5-Hydroxyhexanoic Acid [cytosol] → 5-Hydroxyhexanoic Acid [extracellular]
   Evidence: PMID 8371066 Closed in the default model.

3288. Transport of 7-Hydroxy-Octanoate, Extracellular
   7-Hydroxy-Octanoate [cytosol] → 7-Hydroxy-Octanoate [extracellular]
   Evidence: PMID 8799296, 2094705 Closed in the default model.

3289. Transport of Ethylmalonic Acid
   Ethylmalonic Acid [cytosol] → Ethylmalonic Acid [extracellular]
   Evidence: PMID 500826, 8283379, 22133302, 8725270 Closed in the default model.

3290. Transport of Hexanoyl-Glycine
   Hexanoyl-Glycine [cytosol] → Hexanoyl-Glycine [extracellular]
   Evidence: PMID 500826, 8283379, 22133302, 8725270 Closed in the default model.

3291. Transport of Methyl-Succinate
   Methyl-Succinate [cytosol] → Methyl-Succinate [extracellular]
   Evidence: PMID 8799296, 2094705 Closed in the default model.

3292. Transport of Suberyl-Glycine
   Suberyl-Glycine [cytosol] → Suberyl-Glycine [extracellular]
   Evidence: PMID 2775902, 947635 Closed in the default model.

3293. Transport of 4-Hydroxy-Butyrate, Mitochondrial
   4-Hydroxy-Butyrate [mitochondria] → 4-Hydroxy-Butyrate [cytosol]
   Evidence: PMID 9553943, 3126356

3294. Transport of 4-Hydroxy-Butyrate, Extracellular
   4-Hydroxy-Butyrate [cytosol] → 4-Hydroxy-Butyrate [extracellular]
   Evidence: PMID 9553943, 3126356

3295. 1-Alkyl 2-Acylglycerol 3-Phosphocholine Transport, EC 3.6.3.44, 3.6.3.1
   1-alkyl-2-lysoglycerol-3-phosphocholine [cytosol] + ATP [cytosol] + H2O [cytosol] → 1-alkyl-2-lysoglycerol-3-phosphocholine [extracellular] + ADP [cytosol] + H+ [cytosol] + Pi [cytosol]
   Genes: ABCB4 or ATP8B1 or ATP8B2 or ABCA1 or ATP10A
   Evidence: PMID 9070263, 11355874, 25947375 Closed in the default model.

3296. Transport of 1-Alkyl 2-Acteylglycerol 3-Phosphocholine, EC 3.6.3.44, 3.6.3.1
   2-acetyl-1-alkyl-sn-glycero-3-phosphocholine [cytosol] + ATP [cytosol] + H2O [cytosol] → 2-acetyl-1-alkyl-sn-glycero-3-phosphocholine [extracellular] + ADP [cytosol] + H+ [cytosol] + Pi [cytosol]
   Genes: ABCB4 or ATP8B1 or ATP8B2 or ABCA1 or ATP10A
   Evidence: PMID 9070263, 11355874, 25947375 Closed in the default model.

3297. Transport of Sphingomyeline
   SM pool [cytosol] → SM pool [extracellular] Closed in the default model.

3298. Extracellular Transport of Digalactosylceramidesulfate, Active Transport, EC 3.6.3.44
   ATP [cytosol] + digalactosylceramidesulfate [cytosol] + H2O [cytosol] → ADP [cytosol] + digalactosylceramidesulfate [extracellular] + H+ [cytosol] + Pi [cytosol]
   Genes: ABCB1 or ABCC1 Closed in the default model.

3299. Extracellular Transport of Sphingomyeline, Active Transport, EC 3.6.3.44
   ATP [cytosol] + H2O [cytosol] + SM pool [cytosol] → ADP [cytosol] + H+ [cytosol] + Pi [cytosol] + SM pool [extracellular]
   Genes: ABCB1 or ABCC1

3300. Transport of 2-Hydroxy-Glutarate, Extracellular
   2-Hydroxy-Glutarate [cytosol] → 2-Hydroxy-Glutarate [extracellular]
   Evidence: PMID 16573641 Closed in the default model.

3301. Transport of Glutarate, Extracellular
   Glutarate [cytosol] → Glutarate [extracellular] Closed in the default model.

3302. Transport of 7Z, 10Z-Hexadecadienoic Acid into Cytosol
   7Z,10Z-Hexadecadienoic Acid [mitochondria] + H+ [inner mitochondria] → H+ [mitochondria] + 7Z,10Z-Hexadecadienoic Acid [cytosol]
   Genes: UCP1
   Evidence: PMID 20388489, 18628202, 11446442, 10428973

3303. Transport of 7Z, 10Z-Hexadecadienoic Acid into Extracellular Space
   ATP [cytosol] + H2O [cytosol] + 7Z,10Z-Hexadecadienoic Acid [cytosol] → ADP [cytosol] + H+ [cytosol] + Pi [cytosol] + 7Z,10Z-Hexadecadienoic Acid [extracellular]
   Evidence: PMID 24653705, 9831619, 5555776, 23104810

3304. Transport of 7, 10, 13-Hexadecatrienoic Acid into Cytosol
   (Z,Z,Z)-7,10,13-Hexadecatrienoic Acid [mitochondria] + H+ [inner mitochondria] → H+ [mitochondria] + (Z,Z,Z)-7,10,13-Hexadecatrienoic Acid [cytosol]
   Genes: UCP1
   Evidence: PMID 20388489, 18628202, 11446442, 10428973

3305. Transport of 7, 10, 13-Hexadecatrienoic Acid into Extracellular Space
   ATP [cytosol] + H2O [cytosol] + (Z,Z,Z)-7,10,13-Hexadecatrienoic Acid [cytosol] → ADP [cytosol] + H+ [cytosol] + Pi [cytosol] + (Z,Z,Z)-7,10,13-Hexadecatrienoic Acid [extracellular]
   Evidence: PMID 24653705, 9831619, 5555776, 23104810

3306. Transport of Trans-Delta-2-Heptadecanoic Acid, Mitochondrial
   Trans-Delta-2-Heptadecanoic Acid [mitochondria] + H+ [inner mitochondria] → H+ [mitochondria] + Trans-Delta-2-Heptadecanoic Acid [cytosol]
   Genes: UCP1
   Evidence: PMID 20388489, 18628202, 11446442, 10428973

3307. Transport of Trans-Delta-2-Heptadecanoic Acid, Extracellular
   ATP [cytosol] + H2O [cytosol] + Trans-Delta-2-Heptadecanoic Acid [cytosol] → ADP [cytosol] + H+ [cytosol] + Pi [cytosol] + Trans-Delta-2-Heptadecanoic Acid [extracellular]
   Evidence: PMID 24653705, 9831619, 5555776, 23104810

3308. Transport of Trans, Cis, Cis-2, 11, 14-Eicosatrienoic Acid
   ATP [cytosol] + H2O [cytosol] + Trans,Cis,Cis-2,11,14-Eicosatrienoic Acid [cytosol] → ADP [cytosol] + H+ [cytosol] + Pi [cytosol] + Trans,Cis,Cis-2,11,14-Eicosatrienoic Acid [extracellular] Closed in the default model.

3309. Transport of 5, 8, 11, 14, 17-Eicosapentenoic Acid, Mitochondrial
   5,8,11,14,17-Eicosapentenoic Acid [mitochondria] + H+ [inner mitochondria] → H+ [mitochondria] + 5,8,11,14,17-Eicosapentenoic Acid [cytosol]
   Genes: UCP1
   Evidence: PMID 20388489, 18628202, 11446442, 10428973

3310. Transport of 5, 8, 11, 14, 17-Eicosapentenoic Acid, Extracellular Space
   ATP [cytosol] + H2O [cytosol] + 5,8,11,14,17-Eicosapentenoic Acid [cytosol] → ADP [cytosol] + H+ [cytosol] + Pi [cytosol] + 5,8,11,14,17-Eicosapentenoic Acid [extracellular]
   Evidence: PMID 24653705, 9831619, 5555776, 23104810

3311. Transport of Androst-4-Ene-3, 17-Dione, Extracellular
   4-androstene-3,17-dione [cytosol] + ATP [cytosol] + H2O [cytosol] → ADP [cytosol] + H+ [cytosol] + Pi [cytosol] + 4-androstene-3,17-dione [extracellular]
   Genes: ABCB1
   Evidence: PMID 15290871

3312. Transport of 5Alpha-Androstane-3Alpha, 17Beta-Diol, Extracellular
   5alpha-androstane-3alpha,17beta-diol [cytosol] + ATP [cytosol] + H2O [cytosol] → ADP [cytosol] + H+ [cytosol] + Pi [cytosol] + 5alpha-androstane-3alpha,17beta-diol [extracellular]
   Genes: ABCB1
   Evidence: PMID 15290871

3313. Transport of 2-Hydroxyestradiol-17Beta, Extracellular
   2-hydroxyestradiol-17beta [cytosol] + ATP [cytosol] + H2O [cytosol] → ADP [cytosol] + H+ [cytosol] + Pi [cytosol] + 2-hydroxyestradiol-17beta [extracellular]
   Genes: ABCB1
   Evidence: PMID 15290871 Closed in the default model.

3314. Transport of 2-Methoxyestrone, Extracellular
   2-methoxyestrone [cytosol] + ATP [cytosol] + H2O [cytosol] → ADP [cytosol] + H+ [cytosol] + Pi [cytosol] + 2-methoxyestrone [extracellular]
   Genes: ABCB1
   Evidence: PMID 15290871 Closed in the default model.

3315. Transport of 2-Methoxyestradiol-17Beta, Extracellular
   2-methoxyestradiol-17beta [cytosol] + ATP [cytosol] + H2O [cytosol] → ADP [cytosol] + H+ [cytosol] + Pi [cytosol] + 2-methoxyestradiol-17beta [extracellular]
   Genes: ABCB1
   Evidence: PMID 15290871

3316. Transport of 21-Hydroxyallopregnanolone, Extracellular
   21-hydroxyallopregnanolone [cytosol] + ATP [cytosol] + H2O [cytosol] → ADP [cytosol] + H+ [cytosol] + Pi [cytosol] + 21-hydroxyallopregnanolone [extracellular]
   Genes: ABCB1
   Evidence: PMID 15290871

3317. Transport of 11-Deoxycortisol, Extracellular
   11-deoxycortisol [cytosol] + ATP [cytosol] + H2O [cytosol] → ADP [cytosol] + H+ [cytosol] + Pi [cytosol] + 11-deoxycortisol [extracellular]
   Genes: ABCB1
   Evidence: PMID 15290871

3318. Transport of 11-Deoxycorticosterone, Extracellular
   11-deoxycorticosterone [cytosol] + ATP [cytosol] + H2O [cytosol] → ADP [cytosol] + H+ [cytosol] + Pi [cytosol] + 11-deoxycorticosterone [extracellular]
   Genes: ABCB1
   Evidence: PMID 15290871

3319. Transport of Pregnenolone, Extracellular
   ATP [cytosol] + H2O [cytosol] + pregnenolone [cytosol] → ADP [cytosol] + H+ [cytosol] + Pi [cytosol] + pregnenolone [extracellular]
   Genes: ABCB1
   Evidence: PMID 15290871

3320. Transport of Allopregnanolone, Extracellular
   allopregnanolone [cytosol] + ATP [cytosol] + H2O [cytosol] → ADP [cytosol] + H+ [cytosol] + Pi [cytosol] + allopregnanolone [extracellular]
   Genes: ABCB1
   Evidence: PMID 15290871

3321. Transport of 17Alpha-Hydroxyprogesterone, Extracellular
   17alpha-hydroxyprogesterone [cytosol] + ATP [cytosol] + H2O [cytosol] → ADP [cytosol] + H+ [cytosol] + Pi [cytosol] + 17alpha-hydroxyprogesterone [extracellular]
   Genes: ABCB1
   Evidence: PMID 15290871

3322. Transport of 17Alpha-Hydroxypregnenolone, Extracellular
   17alpha-hydroxypregnenolone [cytosol] + ATP [cytosol] + H2O [cytosol] → ADP [cytosol] + H+ [cytosol] + Pi [cytosol] + 17alpha-hydroxypregnenolone [extracellular]
   Genes: ABCB1
   Evidence: PMID 15290871

3323. Transport of 5Alpha-Pregnane-3, 20-Dione, Extracellular
   5alpha-pregnane-3,20-dione [cytosol] + ATP [cytosol] + H2O [cytosol] → ADP [cytosol] + H+ [cytosol] + Pi [cytosol] + 5alpha-pregnane-3,20-dione [extracellular]
   Genes: ABCB1
   Evidence: PMID 15290871

3324. Transport of Pregnenolone Sulfate, Extracellular
   ATP [cytosol] + H2O [cytosol] + pregnenolone sulfate [cytosol] → ADP [cytosol] + H+ [cytosol] + Pi [cytosol] + pregnenolone sulfate [extracellular]
   Genes: ABCB1
   Evidence: PMID 15290871

3325. Transport of 17Alpha-Hydroxypregnenolone Sulfate, Extracellular
   17alpha-hydroxypregnenolone sulfate [cytosol] + ATP [cytosol] + H2O [cytosol] → ADP [cytosol] + H+ [cytosol] + Pi [cytosol] + 17alpha-hydroxypregnenolone sulfate [extracellular]
   Genes: ABCB1
   Evidence: PMID 15290871

3326. Transport (ATP-Dependent) into Extracellular Space, EC 3.6.3.44
   4-hydroxy-2-nonenal [cytosol] + ATP [cytosol] + H2O [cytosol] → ADP [cytosol] + H+ [cytosol] + Pi [cytosol] + 4-hydroxy-2-nonenal [extracellular]
   Genes: ABCC1
   Evidence: PMID 17121932

3327. Transport by Glut-5 Transporter into Extracellular Space
   D-glucarate [extracellular] → D-glucarate [cytosol]
   Genes: SLC2A5
   Evidence: PMID 23084044
   Rhea 28477, 28474 Closed in the default model.

3328. 2-Hydroxyphenylacetate Proton Symport, Cytosol, EC 3.6.3.44
   2-hydroxyphenylacetate [cytosol] + H+ [cytosol] ⇌ H+ [extracellular] + 2-hydroxyphenylacetate [extracellular]
   Genes: SLC16A1
   Evidence: PMID 15686408

3329. N (8)-Acetylspermidinium Transport, Cytosol
   N8-acetylspermidine [cytosol] ⇌ N8-acetylspermidine [extracellular]
   Genes: SLC22A1
   Evidence: PMID 23851697

3330. Facilitated Diffusion Through Uniport Oct2 into Extracellular Space
   N-methylsalsolinol [cytosol] → N-methylsalsolinol [extracellular]
   Genes: SLC22A2
   Evidence: PMID 17460754 Closed in the default model.

3331. Facilitated Diffusion Through Uniport Oct2 into Extracellular Space, EC 3.6.3.44
   salsolinol [cytosol] ⇌ salsolinol [extracellular]
   Genes: SLC22A2
   Evidence: PMID 17460754

3332. Transport by Monocarboxylate Transporter-2 into Extracellular Space
   H+ [extracellular] + 2-oxobutyrate [extracellular] ⇌ 2-oxobutyrate [cytosol] + H+ [cytosol]
   Genes: SLC16A7
   Evidence: PMID 9786900, 17502341

3333. MAR05348
   2-oxobutyrate [cytosol] + H+ [cytosol] → 2-oxobutyrate [mitochondria] + H+ [mitochondria]
   Genes: SLC16A8 or SLC16A6 or SLC16A7 or SLC16A3 or SLC16A1 or SLC16A4 or SLC16A5
   Evidence: PMID 12107270, 12739169, 12829793, 17245649, 18375207, 8476015, 8557697, 9786900
   MetaNetX MNXR94813 Closed in the default model.

3334. MAR05349
   2-oxobutyrate [mitochondria] + H+ [inner mitochondria] → 2-oxobutyrate [cytosol] + H+ [mitochondria]
   Genes: SLC16A8 or SLC16A6 or SLC16A7 or SLC16A3 or SLC16A1 or SLC16A4 or SLC16A5
   Evidence: PMID 17603022, 6240978, 7876265
   MetaNetX MNXR105472 Closed in the default model.

3335. Transport by ABCg2 into Extracellular Space, EC 3.6.3.44
   ATP [cytosol] + H2O [cytosol] + protoporphyrin [cytosol] → ADP [cytosol] + H+ [cytosol] + Pi [cytosol] + protoporphyrin [extracellular]
   Genes: ABCG2
   Evidence: PMID 20705604

3336. Tyraminium Proton Symport, Cytosol, EC 3.6.3.44
   H+ [cytosol] + tyramine [cytosol] ⇌ H+ [extracellular] + tyramine [extracellular]
   Genes: SLC29A4
   Evidence: PMID 16099839

3337. Tryptaminium Transport, Cytosol
   H+ [cytosol] + tryptamine [cytosol] → H+ [extracellular] + tryptamine [extracellular]
   Genes: SLC29A4
   Evidence: PMID 16099839, 22396231 Closed in the default model.

3338. Transport by Pmat Transporter into Extracellular Space, EC 3.6.3.44
   H+ [cytosol] + N-methylsalsolinol [cytosol] → H+ [extracellular] + N-methylsalsolinol [extracellular]
   Genes: SLC29A4
   Evidence: PMID 26376205 Closed in the default model.

3339. Transport in via Sodium Symport into Extracellular Space
   Na+ [extracellular] + selenomethionine [extracellular] → Na+ [cytosol] + selenomethionine [cytosol]
   Genes: (CLTRN and SLC6A19) or (ACE2 and SLC6A19) or SLC38A1 or SLC38A2 or SLC22A5 or SLC6A14
   Evidence: PMID 2723818 Closed in the default model.

3340. Assumed Passive Diffusion into Extracellular Space
   selenomethionine [extracellular] ⇌ selenomethionine [cytosol]

3341. Transport (ATP-Dependent) into Extracellular Space
   5(S)-HEPE [cytosol] + ATP [cytosol] + H2O [cytosol] → ADP [cytosol] + H+ [cytosol] + Pi [cytosol] + 5(S)-HEPE [extracellular]
   Genes: ABCC1 or ABCC4
   Evidence: PMID 18353444, 23945567

3342. Transport (ATP-Dependent) into Extracellular Space, EC 3.6.3.44
   5,15-DiHETE [cytosol] + ATP [cytosol] + H2O [cytosol] → ADP [cytosol] + H+ [cytosol] + Pi [cytosol] + 5,15-DiHETE [extracellular]
   Genes: ABCC1 or ABCC4
   Evidence: PMID 18353444, 23945567

3343. Transport (ATP-Dependent) into Extracellular Space
   15-deoxy-prostaglandin J2 [cytosol] + ATP [cytosol] + H2O [cytosol] → ADP [cytosol] + H+ [cytosol] + Pi [cytosol] + 15-deoxy-prostaglandin J2 [extracellular]
   Genes: ABCC1 or ABCC4
   Evidence: PMID 12835412, 18353444 Closed in the default model.

3344. Transport (ATP-Dependent) into Extracellular Space, EC 3.6.3.44
   11-dehydro-thromboxane B2 [cytosol] + ATP [cytosol] + H2O [cytosol] → ADP [cytosol] + H+ [cytosol] + Pi [cytosol] + 11-dehydro-thromboxane B2 [extracellular]
   Genes: ABCC1 or ABCC4
   Evidence: PMID 12835412, 18353444

3345. Transport by Ent1/Ent2 into Extracellular Space
   quinonoid dihydrobiopterin [extracellular] ⇌ quinonoid dihydrobiopterin [cytosol]
   Genes: SLC29A1 or SLC29A2
   Evidence: PMID 20956085

3346. Export Mediated by ATP Binding Cassette (ABC) Transporters, EC 3.6.3.44
   ATP [cytosol] + H2O [cytosol] + sphingosine-1-phosphate [cytosol] → ADP [cytosol] + H+ [cytosol] + Pi [cytosol] + sphingosine-1-phosphate [extracellular]
   Genes: ABCC1 or ABCA1 Closed in the default model.

3347. Tyraminium Transport, Cytosol, EC 3.6.3.44
   tyramine [cytosol] → tyramine [extracellular]
   Genes: SLC22A2 or SLC22A3 or SLC22A1
   Evidence: PMID 16722235 Closed in the default model.

3348. Facilitated Diffusion Through Uniport Octs Transporters into Extracellular Space
   1,3-diaminopropane [cytosol] ⇌ 1,3-diaminopropane [extracellular]
   Genes: SLC22A2 or SLC22A3 or SLC22A1
   Evidence: PMID 23458604, 21128598

3349. (3, 4-Dihydroxyphenyl)Acetate (Dopac) Transport, Cytosol
   3,4-dihydroxyphenylacetate [cytosol] ⇌ 3,4-dihydroxyphenylacetate [extracellular]
   Genes: SLC22A8 or SLC22A6
   Evidence: PMID 14737013

3350. 3, 4-Dihydroxymandelate Transport, Cytosol
   3,4-dihydroxymandelate [cytosol] ⇌ 3,4-dihydroxymandelate [extracellular]
   Genes: SLC22A8 or SLC22A6
   Evidence: PMID 14737013

3351. 5-Methoxytryptophol Transport, Cytosol
   5-methoxytryptophol [cytosol] ⇌ 5-methoxytryptophol [extracellular]
   Genes: SLC22A8 or SLC22A6
   Evidence: PMID 14737013

3352. Transport of Isobutyrylglycine into Cytosol
   isobutyrylglycine [mitochondria] → isobutyrylglycine [cytosol]
   Evidence: PMID 20836999 Closed in the default model.

3353. Transport of Isobutyrylglycine into Extracellular Space, EC 3.1.2.2
   isobutyrylglycine [cytosol] → isobutyrylglycine [extracellular]
   Evidence: PMID 20836999 Closed in the default model.

3354. Transport of N-Acetyl-L-Cysteine into Cytosol
   N-acetyl-L-cysteine [mitochondria] ⇌ N-acetyl-L-cysteine [cytosol]

3355. Transport of N-Acetyl-L-Cysteine into Extracellular Space
   N-acetyl-L-cysteine [cytosol] ⇌ N-acetyl-L-cysteine [extracellular]

3356. Transport of Trans-4-Coumarate, Mitochondrial
   4-coumarate [mitochondria] → 4-coumarate [cytosol] Closed in the default model.

3357. Transport of 4-Hydroxybenzoate, Extracellular Space
   4-hydroxybenzoate [cytosol] → 4-hydroxybenzoate [extracellular]

3358. Transport of Succinic Semialdehyde, Mitochondrial
   succinate semialdehyde [mitochondria] → succinate semialdehyde [cytosol] Closed in the default model.

3359. Transport of Succinic Semialdehyde, Extracellular Space, EC 3.1.2.2
   succinate semialdehyde [cytosol] → succinate semialdehyde [extracellular] Closed in the default model.

3360. Transport of 15(R)-HEPE, Endoplasmatic Reticulum, Active Transport
   15(R)-HEPE [endoplasmic reticulum] + ATP [endoplasmic reticulum] + H2O [endoplasmic reticulum] → 15(R)-HEPE [cytosol] + ADP [endoplasmic reticulum] + H+ [endoplasmic reticulum] + Pi [endoplasmic reticulum]
   Evidence: PMID 24653705, 9831619, 5555776, 23104810 Closed in the default model.

3361. Transport of 15(R)-HEPE, Extracellular Space, Active Transport, EC 3.1.2.2
   15(R)-HEPE [cytosol] + ATP [cytosol] + H2O [cytosol] → ADP [cytosol] + H+ [cytosol] + Pi [cytosol] + 15(R)-HEPE [extracellular]
   Evidence: PMID 24653705, 9831619, 5555776, 23104810

3362. Transport of Succinic Semialdehyde, Mitochondrial
   ecgonine-methyl ester [endoplasmic reticulum] → ecgonine-methyl ester [cytosol] Closed in the default model.

3363. Transport of Succinic Semialdehyde, Extracellular Space
   ecgonine-methyl ester [cytosol] ⇌ ecgonine-methyl ester [extracellular]

3364. Transport of 12 Hydroxy Arachidonic Acid, Endoplasmatic Reticulum, Active Transport
   12-hydroxy-arachidonate [endoplasmic reticulum] + ATP [endoplasmic reticulum] + H2O [endoplasmic reticulum] → ADP [endoplasmic reticulum] + H+ [endoplasmic reticulum] + Pi [endoplasmic reticulum] + 12-hydroxy-arachidonate [cytosol]
   Evidence: PMID 9831619, 5555776, 23104810

3365. Transport of 12 Hydroxy Arachidonic Acid, Extracellular Space, Active Transport
   ATP [cytosol] + H2O [cytosol] + 12-hydroxy-arachidonate [cytosol] → ADP [cytosol] + H+ [cytosol] + Pi [cytosol] + 12-hydroxy-arachidonate [extracellular]
   Evidence: PMID 9831619, 5555776, 23104810

3366. Transport of 18 Hydroxy Arachidonic Acid, Endoplasmatic Reticulum, Active Transport
   18-hydroxy-arachidonate [endoplasmic reticulum] + ATP [endoplasmic reticulum] + H2O [endoplasmic reticulum] → ADP [endoplasmic reticulum] + H+ [endoplasmic reticulum] + Pi [endoplasmic reticulum] + 18-hydroxy-arachidonate [cytosol]
   Evidence: PMID 9831619, 5555776, 23104810

3367. Transport of 18 Hydroxy Arachidonic Acid, Extracellular Space, Active Transport
   ATP [cytosol] + H2O [cytosol] + 18-hydroxy-arachidonate [cytosol] → ADP [cytosol] + H+ [cytosol] + Pi [cytosol] + 18-hydroxy-arachidonate [extracellular]
   Evidence: PMID 9831619, 5555776, 23104810

3368. Transport of Squalene, Endoplasmatic Reticulum, within Chylomicron
   squalene [endoplasmic reticulum] → squalene [cytosol]
   Evidence: PMID 10998465
   MetaNetX MNXR104530 Closed in the default model.

3369. Transport of Squalene, Extracellular Space, within Chylomicron
   squalene [cytosol] → squalene [extracellular]
   Evidence: PMID 10998465

3370. Transport of 5-Guanidino-2-Oxopentanoic Acid, Peroxisomal
   5-guanidino-2-oxopentanoate [peroxisome] ⇌ 5-guanidino-2-oxopentanoate [cytosol]

3371. Transport of 5-Guanidino-2-Oxopentanoic Acid, Extracellular
   5-guanidino-2-oxopentanoate [cytosol] ⇌ 5-guanidino-2-oxopentanoate [extracellular]

3372. Transport of 3Beta-Hydroxyandrost-5-En-17-One
   ATP [cytosol] + dehydroepiandrosterone [cytosol] + H2O [cytosol] → ADP [cytosol] + H+ [cytosol] + Pi [cytosol] + dehydroepiandrosterone [extracellular]
   Evidence: PMID 15448171

3373. Transport of 16Alpha-Hydroxydehydroepiandrosterone, Endoplasmatic Reticulum
   16alpha-hydroxydehydroepiandrosterone [endoplasmic reticulum] + ATP [cytosol] + H2O [cytosol] → ADP [cytosol] + H+ [cytosol] + Pi [cytosol] + 16alpha-hydroxydehydroepiandrosterone [cytosol]
   Evidence: PMID 15290871 Closed in the default model.

3374. Transport of 16Alpha-Hydroxydehydroepiandrosterone, Extracellular
   ATP [cytosol] + H2O [cytosol] + 16alpha-hydroxydehydroepiandrosterone [cytosol] → ADP [cytosol] + H+ [cytosol] + Pi [cytosol] + 16alpha-hydroxydehydroepiandrosterone [extracellular]
   Genes: ABCB1
   Evidence: PMID 15290871 Closed in the default model.

3375. Transport of 5Alpha-Androstane-3, 17-Dione, Endoplasmatic Reticulum
   5alpha-androstane-3,17-dione [endoplasmic reticulum] + ATP [cytosol] + H2O [cytosol] → 5alpha-androstane-3,17-dione [cytosol] + ADP [cytosol] + H+ [cytosol] + Pi [cytosol]
   Evidence: PMID 15290871

3376. Transport of 5Alpha-Androstane-3, 17-Dione, Extracellular
   5alpha-androstane-3,17-dione [cytosol] + ATP [cytosol] + H2O [cytosol] → ADP [cytosol] + H+ [cytosol] + Pi [cytosol] + 5alpha-androstane-3,17-dione [extracellular]
   Genes: ABCB1
   Evidence: PMID 15290871

3377. Transport of Estrone, Extracellular
   ATP [cytosol] + estrone [cytosol] + H2O [cytosol] → ADP [cytosol] + H+ [cytosol] + Pi [cytosol] + estrone [extracellular]
   Evidence: PMID 15290871, 11105986

3378. Transport of 2-Hydroxyestrone, Extracellular
   2-hydroxyestrone [cytosol] + ATP [cytosol] + H2O [cytosol] → ADP [cytosol] + H+ [cytosol] + Pi [cytosol] + 2-hydroxyestrone [extracellular]
   Evidence: PMID 15290871, 11105986

3379. Transport of Cholesterol-Ester-Palm, Endoplasmatic Reticulum, within Lipoproteins
   cholesterol-ester-palm [endoplasmic reticulum] → cholesterol-ester-palm [cytosol]
   Evidence: PMID 10998465 Closed in the default model.

3380. Transport of Cholesterol-Ester-Palm, Extracellular Space, within Lipoproteins
   cholesterol-ester-palm [cytosol] → cholesterol-ester-palm [extracellular]
   Evidence: PMID 10998465 Closed in the default model.

3381. Transport of (24S)-24-Hydroxycholesterol, Endoplasmatic Reticulum, within Lipoproteins
   24-hydroxycholesterol [endoplasmic reticulum] → 24-hydroxycholesterol [cytosol]
   Evidence: PMID 10998465 Closed in the default model.

3382. Transport of (24S)-24-Hydroxycholesterol, Extracellular Space, within Lipoproteins
   24-hydroxycholesterol [cytosol] → 24-hydroxycholesterol [extracellular]
   Evidence: PMID 10998465

3383. Transport of 25-Hydroxycholesterol, Endoplasmatic Reticulum, within Lipoproteins
   25-hydroxycholesterol [endoplasmic reticulum] → 25-hydroxycholesterol [cytosol]
   Evidence: PMID 10998465